PlantCoreMetabolism v1.3.0 (ljs1002/Cannell-et-al-Marchantia-carbon-conversion-efficiency): isoleucine biosynthesis IV
Organism: an organism or community that the file does not name
5 reactions.

1. ACETOOHBUTSYN-RXN:Acetolactate synthase, EC 2.2.1.6
   2-OXOBUTANOATE + H+ + Pyruvate → 2-ACETO-2-HYDROXY-BUTYRATE + CARBON-DIOXIDE  (plastid)

2. ACETOOHBUTREDUCTOISOM-RXN:Ketol-acid reductoisomerase, EC 1.1.1.86
   H+ + 2-ACETO-2-HYDROXY-BUTYRATE + NADPH → 1-KETO-2-METHYLVALERATE + NADP  (plastid)

3. DIHYDROXYMETVALDEHYDRAT-RXN:Dihydroxy-acid dehydratase, EC 4.2.1.9
   1-KETO-2-METHYLVALERATE → H2O + 2-KETO-3-METHYL-VALERATE  (plastid)

4. BRANCHED-CHAINAMINOTRANSFERILEU-RXN:Branched-chain amino acid aminotransferase, EC 2.6.1.42
   L-Isoleucine + 2-KETOGLUTARATE ⇌ L-Glutamate + 2-KETO-3-METHYL-VALERATE  (plastid)

5. BRANCHED-CHAINAMINOTRANSFERILEU-RXN:Branched-chain amino acid aminotransferase, EC 2.6.1.42
   2-KETOGLUTARATE + L-Isoleucine ⇌ L-Glutamate + 2-KETO-3-METHYL-VALERATE  (mitochondrion)